One subsystem of Path2Models BMID000000141098, a genome-scale metabolic model of Staphylococcus aureus (strain NCTC 8325): 76 reactions and 57 genes.
The model assigns no subsystems; reactions are grouped by the KEGG pathway of their KEGG reaction, so a group may be only a fragment of its pathway. Arrows are two-way because the pipeline did not curate directions.

1. ATP:pyruvate 2-O-phosphotransferase, EC 2.7.1.40
   pyruvate + ATP <-> H(+) + ADP + phosphoenolpyruvate  (intracellular)
   Genes: SAOUHSC_01806 or ndk

2. GTP:pyruvate 2-O-phosphotransferase, EC 2.7.1.40
   H(+) + pyruvate + GTP <-> H(+) + GDP(2-) + phosphoenolpyruvate  (intracellular)
   Genes: SAOUHSC_01806 or ndk

3. 2'-Deoxyguanosine 5'-diphosphate:oxidized-thioredoxin 2'-oxidoreductase, EC 1.17.4.1
   thioredoxin + GDP(2-) <-> thioredoxin disulfide + H2O + dGDP  (intracellular)
   Genes: SAOUHSC_00742 or nrdF

4. ATP:dGMP phosphotransferase, EC 2.7.4.12, 2.7.4.8
   dGDP + ADP <-> ATP + dGMP(2-)  (intracellular)
   Genes: gmk

5. ATP:deoxyguanosine 5'-phosphotransferase, EC 2.7.1.113, 2.7.1.74
   H(+) + dGMP(2-) + ADP <-> ATP + 2'-deoxyguanosine  (intracellular)
   Genes: SAOUHSC_00540 or SAOUHSC_00539

6. Deoxyguanosine:orthophosphate ribosyltransferase, EC 2.4.2.1, 2.4.2.4
   guanine + 2-deoxy-alpha-D-ribose 1-phosphate(2-) <-> 2'-deoxyguanosine + phosphate  (intracellular)
   Genes: SAOUHSC_00097 or deoD

7. 2'-Deoxyguanosine 5'-monophosphate phosphohydrolase, EC 3.1.3.2, 3.1.3.31, 3.1.3.5, 3.1.3.6, 3.6.1.11
   H2O + dGMP(2-) <-> 2'-deoxyguanosine + phosphate  (intracellular)
   Genes: SAOUHSC_00539

8. 2'-Deoxyguanosine 5'-triphosphate diphosphohydrolase, EC 3.5.4.25, 3.6.1.-, 3.6.1.19, 3.6.1.23, 3.6.1.55, 3.6.1.56
   H2O + dGTP(3-) <-> H(+) + diphosphate(3-) + dGMP(2-)  (intracellular)
   Genes: SAOUHSC_01107

9. 5-phosphoribosylamine:diphosphate phospho-alpha-D-ribosyltransferase (glutamate-amidating), EC 2.4.2.14
   H2O + L-glutamine zwitterion + 5-phosphoribosyl diphosphate <-> diphosphate(3-) + 5-phosphonato-D-ribosylaminium(1-) + L-glutamate  (intracellular)
   Genes: SAOUHSC_01014

10. Xanthosine-5'-phosphate:L-glutamine amido-ligase (AMP-forming), EC 6.3.4.1, 6.3.5.2
   H2O + 5'-xanthylate(2-) + ATP + L-glutamine zwitterion <-> 2 H(+) + diphosphate(3-) + GMP(3-) + AMP + L-glutamate  (intracellular)
   Genes: guaA

11. 5'-Phosphoribosylformylglycinamide:L-glutamine amido-ligase (ADP-forming), EC 6.3.5.3
   H2O + ATP + L-glutamine zwitterion + N(2)-formyl-N(1)-(5-phospho-D-ribosyl)glycinamide(2-) <-> H(+) + 2-(Formamido)-N1-(5-prime-phosphoribosyl)acetamidine + ADP + L-glutamate + phosphate  (intracellular)
   Genes: SAOUHSC_01012 or SAOUHSC_01013

12. 2-(Formamido)-N1-(5-phosphoribosyl)acetamidine cyclo-ligase (ADP-forming), EC 6.3.3.1
   H(+) + ATP + 2-(Formamido)-N1-(5-prime-phosphoribosyl)acetamidine <-> H(+) + 5-amino-1-(5-phosphonato-D-ribosyl)imidazol-3-ium + ADP + phosphate  (intracellular)
   Genes: SAOUHSC_01015

13. 5-amino-1-(5-phospho-D-ribosyl)imidazole:carbon-dioxide ligase (ADP-forming), EC 6.3.4.18
   2 H(+) + 5-carboxylatoamino-1-(5-O-phosphonato-D-ribosyl)imidazole(3-) + ADP + phosphate <-> ATP + 5-amino-1-(5-phosphonato-D-ribosyl)imidazol-3-ium + bicarbonate  (intracellular)
   Genes: SAOUHSC_01009

14. inosine-5'-phosphate:NADP+ oxidoreductase (aminating), EC 1.6.6.8, 1.7.1.7
   2 H(+) + GMP(3-) + NADPH <-> IMP(2-) + NH4(+) + NADP(+)  (intracellular)
   Genes: SAOUHSC_01330

15. IMP:L-aspartate ligase (GDP-forming), EC 6.3.4.4
   H(+) + IMP(2-) + L-aspartate(1-) + GTP <-> 2 H(+) + GDP(2-) + N(6)-(1,2-dicarboxylatoethyl)-AMP(4-) + phosphate  (intracellular)
   Genes: SAOUHSC_00019

16. N6-(1,2-dicarboxyethyl)AMP AMP-lyase (fumarate-forming), EC 4.3.2.2
   AMP + fumarate(2-) <-> N(6)-(1,2-dicarboxylatoethyl)-AMP(4-)  (intracellular)
   Genes: SAOUHSC_02126

17. ATP:GMP phosphotransferase, EC 2.7.4.8
   H(+) + GMP(3-) + ATP <-> GDP(2-) + ADP  (intracellular)
   Genes: gmk

18. polyribonucleotide:phosphate guanylyltransferase, EC 2.7.7.8
   A 3'-phosphopolynucleotide + phosphate <-> GDP(2-) + A 3'-phosphopolynucleotide  (intracellular)
   Genes: SAOUHSC_01251

19. polyribonucleotide:phosphate adenylyltransferase, EC 2.7.7.8
   A 3'-phosphopolynucleotide + phosphate <-> A 3'-phosphopolynucleotide + ADP  (intracellular)
   Genes: SAOUHSC_01251

20. ATP:polynucleotide adenylyltransferase, EC 2.7.7.19, 2.7.7.48, 2.7.7.6
   ATP + A 3'-phosphopolynucleotide <-> diphosphate(3-) + A 3'-phosphopolynucleotide  (intracellular)
   Genes: rpoB or SAOUHSC_00525 or rpoZ or SAOUHSC_02369 or SAOUHSC_02485

21. GTP:RNA guanylyltransferase (DNA-directed), EC 2.7.7.48, 2.7.7.6
   A 3'-phosphopolynucleotide + GTP <-> diphosphate(3-) + A 3'-phosphopolynucleotide  (intracellular)
   Genes: rpoB or SAOUHSC_00525 or rpoZ or SAOUHSC_02369 or SAOUHSC_02485

22. Deoxyadenosine 5'-triphosphate:DNA deoxynucleotidyltransferase (DNA-directed), EC 2.7.7.7
   diphosphate(3-) + DNA <-> dATP + DNA  (intracellular)
   Genes: SAOUHSC_00002 or SAOUHSC_00442 or SAOUHSC_00454 or polC or holA or SAOUHSC_01797 or SAOUHSC_01811 or SAOUHSC_02110

23. 2'-Deoxyadenosine 5'-triphosphate:oxydized-thioredoxin 2'-oxidoreductase, EC 1.17.4.2
   thioredoxin + ATP <-> thioredoxin disulfide + H2O + dATP  (intracellular)
   Genes: SAOUHSC_02942

24. ATP:dADP phosphotransferase, EC 2.7.4.6
   ATP + dADP <-> dATP + ADP  (intracellular)
   Genes: ndk or SAOUHSC_01806

25. dATP:pyruvate 2-O-phosphotransferase, EC 2.7.1.40
   pyruvate + dATP <-> H(+) + dADP + phosphoenolpyruvate  (intracellular)
   Genes: SAOUHSC_01806 or ndk

26. 2'-Deoxyadenosine 5'-diphosphate:oxidized-thioredoxin 2'-oxidoreductase, EC 1.17.4.1
   thioredoxin + ADP <-> thioredoxin disulfide + H2O + dADP  (intracellular)
   Genes: SAOUHSC_00742 or nrdF

27. ATP:dAMP phosphotransferase, EC 2.7.4.11, 2.7.4.3
   dADP + ADP <-> ATP + dAMP  (intracellular)
   Genes: adk

28. ATP:deoxyadenosine 5'-phosphotransferase, EC 2.7.1.74, 2.7.1.76
   H(+) + dAMP + ADP <-> ATP + 2'-deoxyadenosine  (intracellular)
   Genes: SAOUHSC_00539

29. Deoxyadenosine:orthophosphate ribosyltransferase, EC 2.4.2.1, 2.4.2.4
   adenine + 2-deoxy-alpha-D-ribose 1-phosphate(2-) <-> 2'-deoxyadenosine + phosphate  (intracellular)
   Genes: SAOUHSC_00097 or deoD

30. 2'-Deoxyadenosine 5'-monophosphate phosphohydrolase, EC 3.1.3.5
   H2O + dAMP <-> 2'-deoxyadenosine + phosphate  (intracellular)
   Genes: SAOUHSC_00539

31. 2'-Deoxyguanosine 5'-triphosphate:oxydized-thioredoxin 2'-oxidoreductase, EC 1.17.4.2
   thioredoxin + GTP <-> thioredoxin disulfide + H2O + dGTP(3-)  (intracellular)
   Genes: SAOUHSC_02942

32. ATP:dGDP phosphotransferase, EC 2.7.4.6
   H(+) + ATP + dGDP <-> dGTP(3-) + ADP  (intracellular)
   Genes: ndk or SAOUHSC_01806

33. Deoxyguanosine 5'-triphosphate:DNA deoxynucleotidyltransferase (DNA-directed), EC 2.7.7.7
   diphosphate(3-) + DNA <-> dGTP(3-) + DNA  (intracellular)
   Genes: SAOUHSC_00002 or SAOUHSC_00442 or SAOUHSC_00454 or polC or holA or SAOUHSC_01797 or SAOUHSC_01811 or SAOUHSC_02110

34. dGTP:pyruvate 2-O-phosphotransferase, EC 2.7.1.40
   pyruvate + dGTP(3-) <-> H(+) + dGDP + phosphoenolpyruvate  (intracellular)
   Genes: SAOUHSC_01806 or ndk

35. AMP:diphosphate phospho-D-ribosyltransferase, EC 2.4.2.7, 2.4.2.8
   adenine + 5-phosphoribosyl diphosphate <-> diphosphate(3-) + AMP  (intracellular)
   Genes: SAOUHSC_01743

36. Xanthosine-5'-phosphate:ammonia ligase (AMP-forming), EC 6.3.4.1, 6.3.5.2
   2 H(+) + diphosphate(3-) + GMP(3-) + AMP <-> NH4(+) + 5'-xanthylate(2-) + ATP  (intracellular)
   Genes: guaA

37. Urea amidohydrolase, EC 3.5.1.5
   2 H(+) + urea + H2O <-> CO(2) + 2 NH4(+)  (intracellular)
   Genes: ureA or ureB or ureC

38. ATP:carbamate phosphotransferase, EC 2.7.2.2
   2 H(+) + carbamoyl phosphate(2-) + ADP <-> CO(2) + NH4(+) + ATP  (intracellular)
   Genes: SAOUHSC_01129 or SAOUHSC_02965

39. IMP:NAD+ oxidoreductase, EC 1.1.1.205
   H(+) + NADH(2-) + 5'-xanthylate(2-) <-> IMP(2-) + H2O + NAD(+)  (intracellular)
   Genes: SAOUHSC_00374

40. IMP:diphosphate phospho-D-ribosyltransferase, EC 2.4.2.8
   hypoxanthine + 5-phosphoribosyl diphosphate <-> diphosphate(3-) + IMP(2-)  (intracellular)
   Genes: SAOUHSC_00485

41. Inosine 5'-triphosphate pyrophosphohydrolase, EC 3.6.1.-, 3.6.1.19, 3.6.1.8
   H2O + ITP(3-) <-> H(+) + diphosphate(3-) + IMP(2-)  (intracellular)
   Genes: SAOUHSC_01107

42. IMP 1,2-hydrolase (decyclizing), EC 2.1.2.3, 3.5.4.10
   IMP(2-) + H2O <-> 5-formamido-1-(5-phospho-D-ribosyl)imidazole-4-carboxamide(2-)  (intracellular)
   Genes: purH

43. 10-Formyltetrahydrofolate:5'-phosphoribosyl-5-amino-4-imidazolecarboxamide formyltransferase, EC 2.1.2.3
   10-formyltetrahydrofolate(2-) + 5-amino-1-(5-phospho-D-ribosyl)imidazole-4-carboxamide(2-) <-> 5-formamido-1-(5-phospho-D-ribosyl)imidazole-4-carboxamide(2-) + (6S)-5,6,7,8-tetrahydrofolate  (intracellular)
   Genes: purH or SAOUHSC_01016 or SAOUHSC_01845

44. 5-formaminoimidazole-4-carboxamide-1-beta-D-ribofuranosyl 5'-monophosphate synthetase, EC 6.3.4.-
   ATP + 5-amino-1-(5-phospho-D-ribosyl)imidazole-4-carboxamide(2-) + formate <-> 5-formamido-1-(5-phospho-D-ribosyl)imidazole-4-carboxamide(2-) + ADP + phosphate  (intracellular)
   Genes: purH

45. 10-Formyltetrahydrofolate:5'-phosphoribosylglycinamide formyltransferase, EC 2.1.2.2
   H(+) + N(2)-formyl-N(1)-(5-phospho-D-ribosyl)glycinamide(2-) + (6S)-5,6,7,8-tetrahydrofolate <-> 10-formyltetrahydrofolate(2-) + N(1)-(5-phospho-D-ribosyl)glycinamide(1-)  (intracellular)
   Genes: SAOUHSC_01016 or purH or SAOUHSC_01845

46. 5-Phospho-D-ribosylamine:glycine ligase (ADP-forming), EC 6.3.4.13
   H(+) + N(1)-(5-phospho-D-ribosyl)glycinamide(1-) + ADP + phosphate <-> glycine + ATP + 5-phosphonato-D-ribosylaminium(1-)  (intracellular)
   Genes: SAOUHSC_01018

47. 5'-Inosinate phosphoribohydrolase, EC 3.2.2.12
   hypoxanthine + D-ribose 5-phosphate <-> IMP(2-) + H2O  (intracellular)
   Genes: SAOUHSC_00485

48. XMP:pyrophosphate phosphoribosyltransferase, EC 2.4.2.22, 2.4.2.8
   9H-xanthine + 5-phosphoribosyl diphosphate <-> diphosphate(3-) + 5'-xanthylate(2-)  (intracellular)
   Genes: SAOUHSC_00485 or SAOUHSC_00372

49. GMP:diphosphate 5-phospho-alpha-D-ribosyltransferase, EC 2.4.2.22, 2.4.2.7, 2.4.2.8
   guanine + 5-phosphoribosyl diphosphate <-> diphosphate(3-) + GMP(3-)  (intracellular)
   Genes: SAOUHSC_00485 or SAOUHSC_00372 or SAOUHSC_01743

50. GTP diphosphohydrolase (diphosphate-forming), EC 3.5.4.25, 3.6.1.19, 3.6.1.55, 3.6.1.8, 3.6.1.9
   H2O + GTP <-> H(+) + diphosphate(3-) + GMP(3-)  (intracellular)
   Genes: SAOUHSC_01107

51. XTP pyrophosphohydrolase, EC 3.6.1.-, 3.6.1.19
   H(+) + diphosphate(3-) + 5'-xanthylate(2-) <-> XTP(3-) + H2O  (intracellular)
   Genes: SAOUHSC_01107

52. 2'-Deoxyinosine-5'-triphosphate pyrophosphohydrolase, EC 3.6.1.-, 3.6.1.19
   dITP + H2O <-> H(+) + diphosphate(3-) + dIMP  (intracellular)
   Genes: SAOUHSC_01107

53. 1-(5'-Phosphoribosyl)-5-amino-4-imidazolecarboxamide:pyrophosphate phosphoribosyltransferase, EC 2.4.2.7
   5-phosphoribosyl diphosphate + 5-amino-4-imidazolecarboxyamide <-> diphosphate(3-) + 5-amino-1-(5-phospho-D-ribosyl)imidazole-4-carboxamide(2-)  (intracellular)
   Genes: SAOUHSC_01743

54. 1-(5'-Phosphoribosyl)-5-amino-4-(N-succinocarboxamide)-imidazole AMP-lyase, EC 4.3.2.2
   (2S)-2-[5-amino-1-(5-O-phosphonato-beta-D-ribosyl)imidazole-4-carboxamido]succinate <-> 5-amino-1-(5-phospho-D-ribosyl)imidazole-4-carboxamide(2-) + fumarate(2-)  (intracellular)
   Genes: SAOUHSC_02126

55. ATP:GDP phosphotransferase, EC 2.7.4.6, 2.7.4.8
   H(+) + GTP + ADP <-> ATP + GDP(2-)  (intracellular)
   Genes: ndk or SAOUHSC_01806

56. ATP:D-ribose-5-phosphate diphosphotransferase, EC 2.7.6.1
   H(+) + AMP + 5-phosphoribosyl diphosphate <-> ATP + D-ribose 5-phosphate  (intracellular)
   Genes: SAOUHSC_00472

57. D-Ribose 1,5-phosphomutase, EC 5.4.2.2, 5.4.2.7
   alpha-D-ribose 1-phosphate(2-) <-> D-ribose 5-phosphate  (intracellular)
   Genes: SAOUHSC_00101 or SAOUHSC_02793

58. ADP-ribose ribophosphohydrolase, EC 3.6.1.-, 3.6.1.13, 3.6.1.21, 3.6.1.53
   H2O + ADP-D-ribose <-> 2 H(+) + AMP + D-ribose 5-phosphate  (intracellular)
   Genes: SAOUHSC_01593

59. 1-(5-Phosphoribosyl)-5-amino-4-carboxyimidazole:L-aspartate ligase (ADP-forming), EC 6.3.2.6
   H(+) + (2S)-2-[5-amino-1-(5-O-phosphonato-beta-D-ribosyl)imidazole-4-carboxamido]succinate + ADP + phosphate <-> ATP + L-aspartate(1-) + 5-amino-1-(5-phosphonato-D-ribosyl)imidazole-4-carboxylate  (intracellular)
   Genes: SAOUHSC_01010

60. 5-carboxyamino-1-(5-phospho-D-ribosyl)imidazole carboxymutase, EC 5.4.99.18
   5-amino-1-(5-phosphonato-D-ribosyl)imidazole-4-carboxylate <-> 5-carboxylatoamino-1-(5-O-phosphonato-D-ribosyl)imidazole(3-)  (intracellular)
   Genes: SAOUHSC_01008

61. ATP:ADP phosphatransferase, EC 2.4.2.12, 2.7.4.6, 3.6.4.10
   ATP + ADP <-> ATP + ADP  (intracellular)
   Genes: ndk or SAOUHSC_01806

62. ATP:AMP phosphotransferase, EC 2.7.4.3
   AMP + ATP <-> 2 ADP  (intracellular)
   Genes: adk

63. ATP:IDP phosphotransferase, EC 2.7.4.6
   H(+) + ATP + IDP <-> ITP(3-) + ADP  (intracellular)
   Genes: ndk

64. ATP:GTP 3'-diphosphotransferase, EC 2.7.6.5
   H(+) + AMP + guanosine 3'-diphosphate 5'-triphosphate <-> ATP + GTP  (intracellular)
   Genes: SAOUHSC_00942 or SAOUHSC_01742

65. ATP:dIDP phosphotransferase, EC 2.7.4.6
   dIDP + ATP <-> dITP + ADP  (intracellular)
   Genes: ndk

66. ATP:adenosine 5'-phosphotransferase, EC 2.7.1.20, 2.7.1.74
   H(+) + AMP + ADP <-> adenosine + ATP  (intracellular)
   Genes: SAOUHSC_00539

67. Adenosine ribohydrolase, EC 3.2.2.1, 3.2.2.7, 3.2.2.8
   H2O + adenosine <-> adenine + beta-D-ribose  (intracellular)
   Genes: SAOUHSC_02553 or SAOUHSC_00097 or deoD

68. Inosine ribohydrolase, EC 3.2.2.1, 3.2.2.2, 3.2.2.8
   H2O + inosine <-> hypoxanthine + beta-D-ribose  (intracellular)
   Genes: SAOUHSC_02553

69. Guanosine ribohydrolase, EC 3.2.2.1, 3.2.2.2, 3.2.2.8
   H2O + guanosine <-> guanine + beta-D-ribose  (intracellular)
   Genes: SAOUHSC_02553

70. Xanthosine ribohydrolase, EC 3.2.2.1
   H2O + xanthosine <-> 9H-xanthine + beta-D-ribose  (intracellular)
   Genes: SAOUHSC_02553

71. Xanthosine:orthophosphate ribosyltransferase, EC 2.4.2.-, 2.4.2.1
   9H-xanthine + alpha-D-ribose 1-phosphate(2-) <-> xanthosine + phosphate  (intracellular)
   Genes: SAOUHSC_00097 or deoD

72. guanosine:phosphate alpha-D-ribosyltransferase, EC 2.4.2.1, 2.4.2.15
   guanine + alpha-D-ribose 1-phosphate(2-) <-> guanosine + phosphate  (intracellular)
   Genes: SAOUHSC_00097 or deoD

73. Deoxyinosine:orthophosphate ribosyltransferase, EC 2.4.2.1, 2.4.2.4
   hypoxanthine + 2-deoxy-alpha-D-ribose 1-phosphate(2-) <-> phosphate + 2'-deoxyinosine  (intracellular)
   Genes: SAOUHSC_00097 or deoD

74. inosine:phosphate alpha-D-ribosyltransferase, EC 2.4.2.1, 2.4.2.15, 2.4.2.44
   hypoxanthine + alpha-D-ribose 1-phosphate(2-) <-> inosine + phosphate  (intracellular)
   Genes: SAOUHSC_00097 or deoD

75. Adenosine:phosphate alpha-D-ribosyltransferase, EC 2.4.2.1, 2.4.2.28
   adenosine + phosphate <-> adenine + alpha-D-ribose 1-phosphate(2-)  (intracellular)
   Genes: SAOUHSC_00097 or deoD or SAOUHSC_02553

76. Adenosine 5'-monophosphate phosphohydrolase, EC 3.1.3.1, 3.1.3.2, 3.1.3.31, 3.1.3.5, 3.1.3.6, 3.6.1.11, 3.6.1.5, 3.6.1.9
   adenosine + phosphate <-> AMP + H2O  (intracellular)
   Genes: SAOUHSC_00539

Subsystem: Purine metabolism